Model Exported from COBRA Toolbox (hongzhonglu/yeast_GEM_multi_omics_analysis): genome-scale metabolic model of Saccharomyces cerevisiae S288C
File BY4741_Unstressed_1784042189_BY76.xml in the GitHub repository hongzhonglu/yeast_GEM_multi_omics_analysis.

The model has 2446 reactions, 2283 metabolites and 762 genes. Metabolites by compartment: cytoplasm 2283.

Subsystems (reactions, genes):
- Exchange reaction: 273, 0
- Transport [c, e]: 197, 88
- SLIME reaction: 188, 0
- Glycerophospholipid metabolism: 128, 23
- Transport [c, m]: 104, 23
- Inositol phosphate metabolism: 89, 11
- Transport [erm, lp]: 78, 0
- Transport [c, erm]: 72, 3
- Purine metabolism: 68, 43
- Glycerolipid metabolism: 61, 21
- Transport [ce, erm]: 52, 1
- Transport [c, n]: 49, 0
- Pyrimidine metabolism: 47, 23
- Transport [c, v]: 42, 11
- Transport [er, g]: 40, 0
- Transport [erm, vm]: 40, 0
- Transport [c, lp]: 34, 0
- Transport [c, ce]: 33, 7
- Transport [erm, gm]: 32, 2
- Glycine, serine and threonine metabolism: 30, 21
- Transport [erm, mm]: 30, 0
- Steroid biosynthesis: 29, 16
- Terpenoid backbone biosynthesis: 29, 11
- Biosynthesis of unsaturated fatty acids: 29, 6
- Transport [c, p]: 28, 1
- Transport [c, er]: 26, 2
- Glycolysis / gluconeogenesis: 25, 39
- Cysteine and methionine metabolism: 24, 27
- tRNA metabolism: 23, 24
- Phenylalanine, tyrosine and tryptophan biosynthesis: 21, 14
- Fatty acid biosynthesis: 21, 9
- Arginine and proline metabolism: 21, 14
- Valine, leucine and isoleucine metabolism: 20, 10
- Fatty acid degradation: 20, 2
- Citrate cycle (TCA cycle): 16, 21
- Fatty acid ester pathway: 15, 18
- Sulfur metabolism: 14, 12
- Transport [c, vm]: 14, 1
- Transport [c, mm]: 14, 0
- Complex alcohol metabolism: 13, 13
- Nicotinate and nicotinamide metabolism: 13, 15
- Porphyrin and chlorophyll metabolism: 13, 22
- Pentose phosphate pathway: 13, 19
- Transport [c, g]: 13, 1
- Folate biosynthesis: 12, 10
- Alanine, aspartate and glutamate metabolism: 12, 14
- Thiamine metabolism: 12, 8
- Pyruvate metabolism: 11, 15
- Histidine metabolism: 11, 8
- Riboflavin metabolism: 10, 12
- Pantothenate and coa biosynthesis: 10, 10
- Tryptophan metabolism: 10, 10
- Glutathione metabolism: 10, 17
- Dipeptidases: 10, 2
- One carbon pool by folate: 9, 9
- Tyrosine metabolism: 9, 7
- N-glycan biosynthesis: 9, 18
- Growth: 9, 0
- Lysine metabolism: 8, 13
- Oxidative phosphorylation: 8, 52
- Alternate carbon metabolism: 8, 5
- Transport [erm, n]: 8, 0
- Transport [vm, gm]: 8, 0
- Transport [vm, ce]: 8, 0
- Starch and sucrose metabolism: 7, 19
- Arginine biosynthesis: 7, 6
- Pentose and glucuronate interconversions: 6, 2
- Glyoxylate and dicarboxylate metabolism: 6, 2
- Amino sugar and nucleotide sugar metabolism: 6, 9
- Transport [c, gm]: 6, 0
- Methylglyoxal metabolism: 6, 6
- Phenylalanine metabolism: 5, 8
- Fructose and mannose metabolism: 5, 5
- Galactose metabolism: 5, 2
- Transport [erm, er]: 5, 1
- Transport [m, mm]: 5, 3
- Transport [p, m]: 5, 0
- Butanoate metabolism: 4, 5
- Beta-alanine metabolism: 4, 3
- Sphingolipid metabolism: 4, 3
- C5-branched dibasic acid metabolism: 4, 3
- Ubiquinone and other terpenoid-quinone biosynthesis: 3, 0
- Cyclic nucleotide metabolism: 3, 1
- Nitrogen metabolism: 3, 0
- Vitamin b6 metabolism: 2, 1
- Biotin metabolism: 2, 1
- Superoxide metabolism: 2, 2
- Other: 2, 2
- Taurine and hypotaurine metabolism: 2, 0
- Transport [e, ce]: 1, 2
- Propanoate metabolism: 1, 0
- Sphingoglycolipid metabolism: 1, 2
- Transport [m, v]: 1, 2

Biomass reaction biomass pseudoreaction: 55.3 ATP + 55.3 H2O + lipid + protein + carbohydrate + RNA + DNA + cofactor + ion => 55.3 ADP + biomass + 55.3 H+ + 55.3 phosphate